One subsystem of MegaModel for ASV00410;seqs=51580;samples=142 from 2 members (ModelSEED/MicrobiomeNotebooks), a genome-scale metabolic model of an organism or community that the file does not name: 4 reactions and 3 genes.
The model file names no subsystems; reactions are grouped by the subsystem or pathway that their identifiers have in BiGG, VMH, KEGG or MetaCyc, so a group may be only a fragment of its pathway.

- Undecaprenyl-diphospho-N-acetylmuramoyl-(N-acetylglucosamine)-L-alanyl-D-glutamyl-L-lysyl-D-alanyl-D-alanine + ATP + Ammonium → Undecaprenyl-diphospho-N-acetylmuramoyl-(N-acetylglucosamine)-L-alanyl-D-glutaminyl-L-lysyl-D-alanyl-D-alanine + ADP + proton + hydrogenphosphate in the cytosol. glutamine synthetase (uaaAgld) (EC 6.3.1.2), encoded by g.24438.CDS.1697. MetaNetX MNXR83019.
- UDP-N-acetylmuramoyl-L-alanyl-gamma-D-glutamyl-L-lysyl-D-alanyl-D-alanine + Undecaprenyl phosphate → Undecaprenyl-diphospho-N-acetylmuramoyl-L-alanyl-gamma-D-glutamyl-L-lysyl-D-alanyl-D-alanine + UMP in the cytosol. phospho-N-acetylmuramoyl-pentapeptide-transferase (gamma-glutamate) (EC 2.7.8.13), encoded by g.24438.CDS.650. MetaNetX MNXR55822.
- Undecaprenyl-diphospho-N-acetylmuramoyl-L-alanyl-gamma-D-glutamyl-L-lysyl-D-alanyl-D-alanine + UDP-N-acetyl-alpha-D-glucosamine(2-) → proton + Undecaprenyl-diphospho-N-acetylmuramoyl-(N-acetylglucosamine)-L-alanyl-gamma-D-glutamyl-L-lysyl-D-alanyl-D-alanine + UDP in the cytosol. UDP-N-acetylglucosamine-N-acetylmuramyl-(pentapeptide)pyrophosphoryl-undecaprenol N-acetylglucosamine transferase (EC 2.4.1.227), encoded by g.24438.CDS.954. MetaNetX MNXR55984.
- Undecaprenyl-diphospho-N-acetylmuramoyl-(N-acetylglucosamine)-L-alanyl-gamma-D-glutamyl-L-lysyl-D-alanyl-D-alanine + ATP + Ammonium → Undecaprenyl-diphospho-N-acetylmuramoyl-(N-acetylglucosamine)-L-alanyl-D-isoglutaminyl-L-lysyl-D-alanyl-D-alanine + ADP + proton + hydrogenphosphate in the cytosol. glutamine synthetase (uaaGgla) (EC 6.3.1.2), encoded by g.24438.CDS.1697. MetaNetX MNXR83020.

Subsystem: Peptidoglycan Metabolism